Pantothenate and CoA biosynthesis in Porphyromonas gingivalis A7A1-28
Subsystem of 1403338.3 (emmamglass/Bacterial_Pathogens_GENRE_Database), a genome-scale metabolic model of Porphyromonas gingivalis A7A1-28. It holds 10 reactions and 9 genes.
The model file names no subsystems; reactions are grouped by the subsystem or pathway that their identifiers have in BiGG, VMH, KEGG or MetaCyc, so a group may be only a fragment of its pathway.
Identifiers like pgi:PG_2205 are KEGG genes, often of other species, which seem to stand in for this genome's matching genes.

reaction | equation | compartment | EC | gene rule | PMID
(R)-Pantoate:NADP+ 2-oxidoreductase | Pantoate + NADP ⇌ 2-Dehydropantoate + NADPH + H+ | cytosol | 1.1.1.169 | pgi:PG_2205 or sdz:Asd1617_00381 | -
3-CH3-2-OXOBUTANOATE-OH-CH3-XFER-RXN | H2O + 3-Methyl-2-oxobutanoate + 5-10-Methylenetetrahydrofolate ⇌ Tetrahydrofolate + 2-Dehydropantoate | cytosol | 2.1.2.11 | pgi:PG_0588 | -
ATP:pantothenate 4'-phosphotransferase | Pantetheine + ATP ⇌ Phosphopantetheine + ADP + H+ | cytosol | 2.7.1.33, 2.7.1.34 | pgi:PG_0447 | -
Pantetheine-Phosphate Adenylyltransferase | ATP + Phosphopantetheine → PPi + Dephospho-CoA | cytosol | 2.7.7.3 | pgi:PG_0369 | -
Dephospho-Coa Kinase | Dephospho-CoA + ATP → ADP + CoA + H+ | cytosol | 2.7.1.24 | pgi:PG_0483 or pdt:Prede_1602 | -
ATP:pantothenate 4'-phosphotransferase | ATP + PAN ⇌ 4-phosphopantothenate + ADP + H+ | cytosol | 2.7.1.33 | pgi:PG_0447 | -
(R)-4'-Phosphopantothenate:L-Cysteine Ligase | 4-phosphopantothenate + CTP + L-Cysteine → PPi + CMP + 2 H+ + (R)-4'-Phosphopantothenoyl-L-cysteine | cytosol | 6.3.2.5 | pgi:PG_1851 | -
ATP:pantothenate 4'-phosphotransferase | N-Pantothenoylcysteine + ATP ⇌ (R)-4'-Phosphopantothenoyl-L-cysteine + ADP + H+ | cytosol | 2.7.1.33 | pgi:PG_0447 | -
N-[(R)-4'-Phosphopantothenoyl]-L-cysteine carboxy-lyase | (R)-4'-Phosphopantothenoyl-L-cysteine + H+ → CO2 + Phosphopantetheine | cytosol | 4.1.1.36 | pgi:PG_1851 | -
CoA:apo-[acyl-carrier-protein] pantetheinephosphotransferase | apo-ACP + CoA ⇌ Adenosine 3-5-bisphosphate + ACP | cytosol | 2.7.8.-, 2.7.8.7 | psac:PSM36_3257 | -